One subsystem of JX_bin_33_pep (JianfengLiu1/Biohydrogen_GEMs_iMeta), a genome-scale metabolic model of an organism or community that the file does not name: 3 reactions and 3 genes.
The model file names no subsystems; reactions are grouped by the subsystem or pathway that their identifiers have in BiGG, VMH, KEGG or MetaCyc, so a group may be only a fragment of its pathway.

- 2-Oxoglutarate + L-Alanine <-> L-Glutamate + Pyruvate in the cytosol. L-alanine transaminase (EC 2.6.1.2), encoded by JX_bin_33_GM000321.
- 2-Oxoglutarate + L-Aspartate <-> L-Glutamate + Oxaloacetate in the cytosol. Aspartate transaminase (EC 2.6.1.1), encoded by JX_bin_33_GM001365.
- L-Aspartate + ATP + L-Glutamine + H2O -> AMP + L-Asparagine + L-Glutamate + H+ + Diphosphate in the cytosol. Asparagine synthase (glutamine-hydrolysing) (EC 6.3.5.4), encoded by JX_bin_33_GM001513.

Genes: JX_bin_33_GM000321, JX_bin_33_GM001513, JX_bin_33_GM001365

Subsystem: Alanine and Aspartate Metabolism